One subsystem of 2775506928_genes (wtscott31/megasphaera-mjr8396c-gem), a genome-scale metabolic model of Megasphaera sp. MJR8396C: 4 reactions and 3 genes.

- H+ + Pyruvate + Glyceraldehyde3-phosphate → CO2 + 1-deoxy-D-xylulose5-phosphate in the cytosol. 1-Deoxy-D-xylulose-5-phosphate pyruvate-lyase (carboxylating) (EC 2.2.1.7), no gene assigned.
- 1-deoxy-D-xylulose5-phosphate + C-terminal Gly-NH-CH(2)-C(O)SH residue + Iminoglycine → 2 H2O + (2R,5Z)-4-methyl-5-[2-(phosphonatooxy)ethylidene]-2,5-dihydro-1,3-thiazole-2-carboxylate + C-terminal Gly-Gly residue in the cytosol. thiazole synthase (EC 2.8.1.10), encoded by 2776381241.
- L-Cysteine + a [ThiI sulfur-carrier protein]-L-cysteine → L-Alanine + a ThiI persulfide in the cytosol. RXN-9787 (EC 2.8.1.7), encoded by 2776381641 or 2776382557.
- 2 Reducedferredoxin + a ThiI persulfide + Adenylated-ThiS-Proteins → AMP + 2 Oxidizedferredoxin + a [ThiI sulfur-carrier protein]-L-cysteine + C-terminal Gly-NH-CH(2)-C(O)SH residue in the cytosol. RXN-9788 (EC 2.8.1.7), encoded by 2776381641 or 2776382557.

Subsystem: thiazole component of thiamine diphosphate biosynthesis II